UTP and CTP dephosphorylation II in Enterobacter hormaechei
Subsystem of Enterobacter-Hormaechei (paromita98/RECONSTRUCTION-OF-GENOME-SCALE-METABOLIC-MODEL), a genome-scale metabolic model of Enterobacter hormaechei. It holds 7 reactions and 7 genes.

- H2O + ATP => Phosphate + H+ + ADP in the cytosol. ATP phosphohydrolase (protein-secreting) (EC 7.1.2.2, 3.6.3.14), encoded by NZ_CP035385_1_4827029_4828567 or NZ_CP035385_1_1049934_1051652 or NZ_CP035385_1_1360351_1361406 or NZ_CP035385_1_1562839_1564554 or NZ_CP035385_1_2576049_2574970 or NZ_CP035385_1_4838280_4839038.
- H2O + UTP => Phosphate + H+ + UDP in the cytosol. UTP phosphohydrolase (EC 3.6.1.15), no gene assigned.
- H2O + GTP => Phosphate + H+ + GDP in the cytosol. GTP phosphohydrolase (vesicle-releasing) (EC 3.6.1.15), no gene assigned.
- NH3 + ATP + UTP => Phosphate + 2 H+ + ADP + CTP in the cytosol. UTP:ammonia ligase(ADP-forming) (EC 6.3.4.2), encoded by NZ_CP035385_1_3717362_3715740.
- H2O + CTP => Phosphate + H+ + CDP in the cytosol. CTP phosphohydrolase (EC 3.6.1.15), no gene assigned.
- H2O + ATP + L-Glutamine + UTP => Phosphate + 2 H+ + ADP + L-Glutamate + CTP in the cytosol. UTP:L-glutamine amido-ligase (ADP-forming) (EC 6.3.4.2), encoded by NZ_CP035385_1_3717362_3715740.
- H2O + ITP => Phosphate + H+ + IDP in the cytosol. ITP phosphohydrolase (EC 3.6.1.15), no gene assigned.